Valine, leucine and isoleucine biosynthesis - Streptomyces sp. CCM_MD2014
KEGG pathway strd00290
Organism: Streptomyces sp. CCM_MD2014 (Prokaryotes > Bacteria > Actinomycetota > Streptomyces)
Genes are placed on KEGG's reference pathway by orthology. The organism may not use every step.
Class: Metabolism > Amino acid metabolism

Valine/isoleucine biosynthesis, pyruvate => valine / 2-oxobutanoate => isoleucine (module M00019, complete in this genome):
1. Pyruvate => (S)-2-Acetolactate. (S)-2-Acetolactate + CO2 <=> 2 Pyruvate (R00226, EC 2.2.1.6). Catalysed by acetolactate synthase I/II/III large subunit: NI25_24775, NI25_25010, NI25_11655; acetolactate synthase I/III small subunit: NI25_11650.
2. (S)-2-Acetolactate <=> 3-Hydroxy-3-methyl-2-oxobutanoic acid (R05071, EC 1.1.1.86). Catalysed by ketol-acid reductoisomerase: NI25_11645.
3. 3-Hydroxy-3-methyl-2-oxobutanoic acid <=> (R)-2,3-Dihydroxy-3-methylbutanoate. (R)-2,3-Dihydroxy-3-methylbutanoate + NADP+ <=> 3-Hydroxy-3-methyl-2-oxobutanoic acid + NADPH + H+ (R04440, EC 1.1.1.86). Catalysed by ketol-acid reductoisomerase: NI25_11645.
* Alternative to steps 2-3: (S)-2-Acetolactate => (R)-2,3-Dihydroxy-3-methylbutanoate. (R)-2,3-Dihydroxy-3-methylbutanoate + NADP+ <=> (S)-2-Acetolactate + NADPH + H+ (R04439, EC 1.1.1.86). Catalysed by ketol-acid reductoisomerase: NI25_11645.
4. (R)-2,3-Dihydroxy-3-methylbutanoate => 3-Methyl-2-oxobutanoic acid. (R)-2,3-Dihydroxy-3-methylbutanoate <=> 3-Methyl-2-oxobutanoic acid + H2O (R04441, EC 4.2.1.9). Catalysed by dihydroxy-acid dehydratase: NI25_16875.
5. 3-Methyl-2-oxobutanoic acid => L-Valine. L-Valine + 2-Oxoglutarate <=> 3-Methyl-2-oxobutanoic acid + L-Glutamate (R01214, EC 2.6.1.42). Catalysed by branched-chain amino acid aminotransferase: NI25_31465, NI25_11605.
6. New starting compound: 2-Oxobutanoate => (S)-2-Aceto-2-hydroxybutanoate. Pyruvate + 2-Oxobutanoate <=> (S)-2-Aceto-2-hydroxybutanoate + CO2 (R08648, EC 2.2.1.6). Catalysed by acetolactate synthase I/II/III large subunit: NI25_24775, NI25_25010, NI25_11655; acetolactate synthase I/III small subunit: NI25_11650.
7. (S)-2-Aceto-2-hydroxybutanoate <=> (R)-3-Hydroxy-3-methyl-2-oxopentanoate (R05069, EC 1.1.1.86). Catalysed by ketol-acid reductoisomerase: NI25_11645.
8. (R)-3-Hydroxy-3-methyl-2-oxopentanoate <=> (R)-2,3-Dihydroxy-3-methylpentanoate. (R)-2,3-Dihydroxy-3-methylpentanoate + NADP+ <=> (R)-3-Hydroxy-3-methyl-2-oxopentanoate + NADPH + H+ (R05068, EC 1.1.1.86). Catalysed by ketol-acid reductoisomerase: NI25_11645.
9. (R)-2,3-Dihydroxy-3-methylpentanoate => (S)-3-Methyl-2-oxopentanoic acid. (R)-2,3-Dihydroxy-3-methylpentanoate <=> (S)-3-Methyl-2-oxopentanoic acid + H2O (R05070, EC 4.2.1.9). Catalysed by dihydroxy-acid dehydratase: NI25_16875.
10. (S)-3-Methyl-2-oxopentanoic acid => L-Isoleucine. L-Isoleucine + 2-Oxoglutarate <=> (S)-3-Methyl-2-oxopentanoic acid + L-Glutamate (R02199, EC 2.6.1.42). Catalysed by branched-chain amino acid aminotransferase: NI25_31465, NI25_11605.

Leucine biosynthesis, 2-oxoisovalerate => 2-oxoisocaproate (module M00432, complete in this genome):
1. 3-Methyl-2-oxobutanoic acid + Acetyl-CoA => alpha-Isopropylmalate. alpha-Isopropylmalate + CoA <=> Acetyl-CoA + 3-Methyl-2-oxobutanoic acid + H2O (R01213, EC 2.3.3.13). Catalysed by 2-isopropylmalate synthase: NI25_26395, NI25_11575.
2. alpha-Isopropylmalate <=> (2R,3S)-3-Isopropylmalate. alpha-Isopropylmalate <=> 2-Isopropylmaleate + H2O (R03968, EC 4.2.1.33). Catalysed by 3-isopropylmalate/(R)-2-methylmalate dehydratase large subunit: NI25_11430; 3-isopropylmalate/(R)-2-methylmalate dehydratase small subunit: NI25_11425. Then: (2R,3S)-3-Isopropylmalate <=> 2-Isopropylmaleate + H2O (R04001, EC 4.2.1.33). Catalysed by 3-isopropylmalate/(R)-2-methylmalate dehydratase large subunit: NI25_11430; 3-isopropylmalate/(R)-2-methylmalate dehydratase small subunit: NI25_11425.
3. (2R,3S)-3-Isopropylmalate => 4-Methyl-2-oxopentanoate. (2R,3S)-3-Isopropylmalate + NAD+ <=> (2S)-2-Isopropyl-3-oxosuccinate + NADH + H+ (R04426, EC 1.1.1.85). Catalysed by 3-isopropylmalate dehydrogenase: NI25_11610. Then: 4-Methyl-2-oxopentanoate + CO2 <=> (2S)-2-Isopropyl-3-oxosuccinate (R01652). Non-enzymatic.

Isoleucine biosynthesis, pyruvate => 2-oxobutanoate (module M00535, partly present):
1. Pyruvate => (R)-2-Methylmalate. Reaction R07399. No gene is listed for this step.
2. (R)-2-Methylmalate => 2-Methylmaleate. (R)-2-Methylmalate <=> 2-Methylmaleate + H2O (R03896, EC 4.2.1.35). Catalysed by 3-isopropylmalate/(R)-2-methylmalate dehydratase large subunit: NI25_11430; 3-isopropylmalate/(R)-2-methylmalate dehydratase small subunit: NI25_11425.
3. 2-Methylmaleate => D-erythro-3-Methylmalate. 2-Methylmaleate + H2O <=> D-erythro-3-Methylmalate (R03898, EC 4.2.1.35). Catalysed by 3-isopropylmalate/(R)-2-methylmalate dehydratase large subunit: NI25_11430; 3-isopropylmalate/(R)-2-methylmalate dehydratase small subunit: NI25_11425.
4. D-erythro-3-Methylmalate => 2-Oxobutanoate. 2-Oxobutanoate + CO2 + NADH + H+ <=> D-erythro-3-Methylmalate + NAD+ (R00994, EC 1.1.1.85). Catalysed by 3-isopropylmalate dehydrogenase: NI25_11610.

Further reactions:
* L-Threonine => 2-Oxobutanoate. L-Threonine <=> 2-Oxobutanoate + Ammonia (R00996, EC 4.3.1.19). Catalysed by threonine dehydratase: NI25_34795, NI25_14105.
* 3-Methyl-2-oxobutanoic acid <=> L-Valine. L-Valine + Pyruvate <=> 3-Methyl-2-oxobutanoic acid + L-Alanine (R01215, EC 2.6.1.66). Catalysed by alanine-synthesizing transaminase: NI25_14015, NI25_08255.
* L-Leucine <=> 4-Methyl-2-oxopentanoate. L-Leucine + 2-Oxoglutarate <=> 4-Methyl-2-oxopentanoate + L-Glutamate (R01090, EC 2.6.1.42). Catalysed by branched-chain amino acid aminotransferase: NI25_31465, NI25_11605.

Modules complete in this genome:
* Valine/isoleucine biosynthesis, pyruvate => valine / 2-oxobutanoate => isoleucine (M00019)
* Isoleucine biosynthesis, threonine => 2-oxobutanoate => isoleucine (M00570)
* Leucine biosynthesis, 2-oxoisovalerate => 2-oxoisocaproate (M00432)
